SRR9220585.asm1 (Gibbons-Lab/2021_microbiome_course_data): Tyrosine metabolism
Organism: an organism or community that the file does not name
5 reactions and 3 genes.
The model file names no subsystems; reactions are grouped by the subsystem or pathway that their identifiers have in BiGG, VMH, KEGG or MetaCyc, so a group may be only a fragment of its pathway.

- Homogentisate + O2 → 4 Maleylacetoacetate + H+ in the cytosol. Homogentisateoxygen 1 2 oxidoreductase  decyclizing (EC 1.13.11.5), no gene assigned.
- 4 Maleylacetoacetate → 4 Fumarylacetoacetate in the cytosol. Maleylacetoacetate isomerase (EC 5.2.1.2), encoded by k141_1792_211.
- 4 Fumarylacetoacetate + H2O → Acetoacetate + Fumarate + H+ in the cytosol. Fumarylacetoacetase (EC 3.7.1.2), no gene assigned.
- 2-Hydroxyhepta-2-4-dienedioate ⇌ 2-Oxohept-3-ene-1,7-dioate in the cytosol. 2-hydroxyhepta-2,4-diene-1,7-dioate isomerase, encoded by k141_528_116.
- 2-Oxohept-3-ene-1,7-dioate + H2O → 2,4-Dihydroxyhept-2-enedioate in the cytosol. 2-oxo-hept-3-ene-1,7-dioate hydratase (EC 4.2.1.-), encoded by k141_528_112.